iRC1080 (opencobra/m_model_collection): Biosynthesis of steroids
Organism: an organism or community that the file does not name
38 reactions and 26 genes.
The model file names no subsystems; reactions are grouped by the subsystem or pathway that their identifiers have in BiGG, VMH, KEGG or MetaCyc, so a group may be only a fragment of its pathway.

1. 4,4-dimethyl-5alpha-cholesta-8,24-dien-3beta-ol monooxygenase
   3 O2 + 3 NADPH + 2 H+ + 4,4-dimethyl-5alpha-cholesta-8,24-dien-3beta-ol ⇌ 4 H2O + 4alpha-Methylzymosterol-4-carboxylate + 3 NADP+  (cytosol)
   Genes: CRv4_Au5.s2.g8869.t1

2. 4alpha-methylzymosterol-4-carboxylate 3-dehydrogenase (decarboxylating)
   4alpha-Methylzymosterol-4-carboxylate + NADP+ → CO2 + NADPH + 3-Keto-4-methylzymosterol  (cytosol)
   Genes: CRv4_Au5.s12.g3440.t1

3. 4alpha-methylzymosterol reductase
   2 H2O + 3-Keto-4-methylzymosterol + NADP+ ⇌ 4alpha-Methylzymosterol + NADPH + H+ + O2  (cytosol)

4. 4alpha-methylzymosterol demethylase
   2 O2 + 4alpha-Methylzymosterol + NADPH + 2 H+ ⇌ 2 H2O + Zymosterol + Formate + NADP+  (cytosol)

5. cycloeucalenol synthase
   2 O2 + NADPH + 2 H+ + 24-Methylenecycloartanol ⇌ 2 H2O + Formate + NADP+ + Cycloeucalenol  (cytosol)

6. cycloeucalenol cycloisomerase, EC 5.5.1.9
   Cycloeucalenol ⇌ Obtusifoliol  (cytosol)
   Genes: CRv4_Au5.s16.g6208.t1

7. obtusifoliol,NADPH:oxygen oxidoreductase (14-methyl cleaving), EC 1.14.13.70
   3 O2 + Obtusifoliol + 3 NADPH + 2 H+ → 4 H2O + Formate + 3 NADP+ + 4alpha-Methyl-5alpha-ergosta-8,14,24(28)-trien-3beta-ol  (cytosol)
   Genes: CRv4_Au5.s2.g8646.t1

8. 4alpha-methyl-5alpha-ergosta-8,14,24(28)-trien-3beta-ol reductase, EC 1.3.1.70
   NADPH + H+ + 4alpha-Methyl-5alpha-ergosta-8,14,24(28)-trien-3beta-ol ⇌ 4alpha-Methylfecosterol + NADP+  (cytosol)
   Genes: CRv4_Au5.s2.g8341.t1

9. zymosterol reductase, EC 1.3.1.72
   NADPH + H+ + Zymosterol → NADP+ + Zymostenol  (cytosol)

10. cycloartenol synthase, EC 5.4.99.8
   (S)-Squalene-2,3-epoxide ⇌ Cycloartenol  (cytosol)
   Genes: CRv4_Au5.s1.g1194.t1

11. cycloartenol 24-C-methyltransferase, EC 2.1.1.142, 2.1.1.41
   Cycloartenol + S-Adenosyl-L-methionine ⇌ H+ + S-Adenosyl-L-homocysteine + 24-Methylenecycloartanol  (cytosol)
   Genes: CRv4_Au5.s12.g3146.t1

12. 5alpha-cholesta-7,24-dien-3beta-ol D24-reductase, EC 1.3.1.72
   5alpha-Cholesta-7,24-dien-3beta-ol + H+ + NADPH → Lathosterol + NADP+  (cytosol)

13. 7-dehydrodesmosterol desaturase
   5alpha-Cholesta-7,24-dien-3beta-ol + FAD ⇌ 7-Dehydrodesmosterol + FADH2  (cytosol)

14. 7-dehydroesmosterol reductase, EC 1.3.1.72
   7-Dehydrodesmosterol + NADPH + H+ → Cholesta-5,7-dien-3beta-ol + NADP+  (cytosol)

15. vitamin D3 synthesis (non-enzymatic, UV-light requiring)
   photon (281 to 306 nm, UVB) + Cholesta-5,7-dien-3beta-ol → Vitamin D3  (cytosol)

16. calcidiol synthase
   Vitamin D3 + O2 + Reduced ferredoxin ⇌ Oxidized ferredoxin + H2O + 25-Hydroxyvitamin D3  (cytosol)
   Genes: CRv4_Au5.s1.g1092.t1 or CRv4_Au5.s12.g2838.t1 or CRv4_Au5.s6.g13230.t1

17. calcidiol 1-monooxygenase, EC 1.14.13.13
   O2 + H+ + NADPH + 25-Hydroxyvitamin D3 ⇌ H2O + NADP+ + Calcitriol  (cytosol)
   Genes: CRv4_Au5.s16.g6244.t1

18. desmosterol desaturase
   7-Dehydrodesmosterol + FADH2 ⇌ FAD + Desmosterol  (cytosol)

19. 1-deoxy-D-xylulose-5-phosphate synthase, EC 2.2.1.7
   H+ + Pyruvate + D-glyceraldehyde 3-phosphate → CO2 + 1-Deoxy-D-xylulose 5-phosphate  (chloroplast)
   Genes: CRv4_Au5.s7.g14558.t1

20. 1-deoxy-D-xylulose-5-phosphate reductoisomerase, EC 1.1.1.267
   H+ + NADPH + 1-Deoxy-D-xylulose 5-phosphate ⇌ 2-C-Methyl-D-erythritol 4-phosphate + NADP+  (chloroplast)
   Genes: CRv4_Au5.s12.g3984.t1

21. 2-C-methyl-D-erythritol 4-phosphate cytidylyltransferase, EC 2.7.7.60
   CTP + 2-C-Methyl-D-erythritol 4-phosphate ⇌ 4-(Cytidine 5'-diphospho)-2-C-methyl-D-erythritol + Diphosphate  (chloroplast)
   Genes: CRv4_Au5.s1.g2318.t1

22. 4-(cytidine 5'-diphospho)-2-C-methyl-D-erythritol kinase, EC 2.7.1.148
   4-(Cytidine 5'-diphospho)-2-C-methyl-D-erythritol + ATP → H+ + 2-Phospho-4-(cytidine 5'-diphospho)-2-C-methyl-D-erythritol + ADP  (chloroplast)
   Genes: CRv4_Au5.s2.g9701.t1

23. 2-C-methyl-D-erythritol 2,4-cyclodiphosphate synthase, EC 4.6.1.12
   2-Phospho-4-(cytidine 5'-diphospho)-2-C-methyl-D-erythritol ⇌ 2-C-Methyl-D-erythritol 2,4-cyclodiphosphate + CMP  (chloroplast)
   Genes: CRv4_Au5.s12.g3144.t1

24. 4-hydroxy-3-methylbut-2-en-1-yl diphosphate synthase, EC 1.17.4.3
   2-C-Methyl-D-erythritol 2,4-cyclodiphosphate + Protein dithiol ⇌ H+ + H2O + 1-Hydroxy-2-methyl-2-butenyl 4-diphosphate + Protein disulfide  (chloroplast)
   Genes: CRv4_Au5.s12.g2885.t1

25. isopentenyl-diphosphate synthase, EC 1.17.1.2
   H+ + NADPH + 1-Hydroxy-2-methyl-2-butenyl 4-diphosphate → H2O + Isopentenyl diphosphate + NADP+  (chloroplast)
   Genes: CRv4_Au5.s8.g14922.t1

26. farnesyl pyrophosphate synthase, chloroplast, EC 2.5.1.10
   Geranyl diphosphate + Isopentenyl diphosphate → H+ + trans,trans-Farnesyl diphosphate + Diphosphate  (chloroplast)
   Genes: CRv4_Au5.s3.g11293.t1

27. geranyl pyrophosphate synthase, chloroplast, EC 2.5.1.1
   Dimethylallyl diphosphate + Isopentenyl diphosphate → H+ + Geranyl diphosphate + Diphosphate  (chloroplast)
   Genes: CRv4_Au5.s12.g2763.t1

28. isopentenyl-diphosphate Delta-isomerase, chloroplast, EC 5.3.3.2
   Isopentenyl diphosphate → Dimethylallyl diphosphate  (chloroplast)
   Genes: CRv4_Au5.s44.g11901.t1

29. dimethylallyl-diphosphate synthase, EC 1.17.1.2
   H+ + NADPH + 1-Hydroxy-2-methyl-2-butenyl 4-diphosphate → H2O + Dimethylallyl diphosphate + NADP+  (chloroplast)
   Genes: CRv4_Au5.s8.g14922.t1

30. geranylgeranyl diphosphate reductase, EC 1.3.1.83
   3 H+ + 3 NADPH + Geranylgeranyl diphosphate ⇌ Phytyl diphosphate + 3 NADP+  (chloroplast)
   Genes: CRv4_Au5.s1.g1986.t1

31. homogentisate phytyltransferase, EC 2.5.1.115
   Homogentisate + Phytyl diphosphate → CO2 + Diphosphate + 2-Methyl-6-phytylquinol  (chloroplast)

32. 2-methyl-6-phytylquinol methyltransferase, EC 2.1.1.295
   S-Adenosyl-L-methionine + 2-Methyl-6-phytylquinol ⇌ H+ + 2,3-Dimethyl-5-phytylquinol + S-Adenosyl-L-homocysteine  (chloroplast)
   Genes: CRv4_Au5.s14.g5567.t1

33. tocopherol cyclase (gamma), EC 5.5.1.24
   2,3-Dimethyl-5-phytylquinol → gamma-Tocopherol  (chloroplast)
   Genes: CRv4_Au5.s1.g1248.t1

34. gamma-tocopherol methyltransferase, EC 2.1.1.95
   S-Adenosyl-L-methionine + gamma-Tocopherol → H+ + alpha-Tocopherol + S-Adenosyl-L-homocysteine  (chloroplast)
   Genes: CRv4_Au5.s9.g15342.t1

35. tocopherol cyclase (delta), EC 5.5.1.24
   2-Methyl-6-phytylquinol → delta-Tocopherol  (chloroplast)
   Genes: CRv4_Au5.s1.g1248.t1

36. delta-tocopherol methyltransferase, EC 2.1.1.95
   S-Adenosyl-L-methionine + delta-Tocopherol → H+ + beta-Tocopherol + S-Adenosyl-L-homocysteine  (chloroplast)
   Genes: CRv4_Au5.s9.g15342.t1

37. beta-tocopherol methyltransferase
   beta-Tocopherol + S-Adenosyl-L-methionine → H+ + alpha-Tocopherol + S-Adenosyl-L-homocysteine  (chloroplast)

38. squalene synthase, EC 1.3.1.96, 2.5.1.21
   NADPH + H+ + Presqualene diphosphate → Diphosphate + Squalene + NADP+  (cytosol)
   Genes: CRv4_Au5.s3.g10656.t1